Alanine, aspartate and glutamate metabolism in Lachnospiraceae bacterium GAM79 / [Clostridium] sp. CAG:91 & sp. 2789STDY5834873 (metagenomic species pangenome msp_0075)
Subsystem of Gut microbiome atlas model msp_0075, a genome-scale metabolic model of Lachnospiraceae bacterium GAM79 / [Clostridium] sp. CAG:91 & sp. 2789STDY5834873 (metagenomic species pangenome msp_0075). It holds 17 reactions.
The model file names no subsystems; reactions are grouped by the subsystem or pathway that their identifiers have in BiGG, VMH, KEGG or MetaCyc, so a group may be only a fragment of its pathway.

reaction | equation | compartment | EC | gene rule | PMID
L-Glutamate:NADP+ oxidoreductase (deaminating) | NADPH + NH3 + 2-Oxoglutarate + H+ → H2O + NADP + L-Glutamate | cytosol | 1.4.1.3, 1.4.1.4 | - | -
L-Glutamate:ammonia ligase (ADP-forming) | ATP + NH3 + L-Glutamate → ADP + Phosphate + L-Glutamine + H+ | cytosol | 6.3.1.2 | - | -
L-glutamate:NAD+ oxidoreductase (transaminating) | NADH + 2-Oxoglutarate + L-Glutamine + H+ → NAD + 2 L-Glutamate | cytosol | 1.4.1.14 | - | -
L-Alanine:2-oxoglutarate aminotransferase | 2-Oxoglutarate + L-Alanine ⇌ Pyruvate + L-Glutamate | cytosol | 2.6.1.2 | - | -
L-Alanine:NAD+ oxidoreductase (deaminating) | NADH + NH3 + Pyruvate + H+ → H2O + NAD + L-Alanine | cytosol | 1.4.1.1 | - | -
L-Glutamate 1-carboxy-lyase | L-Glutamate + H+ → CO2 + GABA | cytosol | 4.1.1.15, 4.1.1.19 | - | -
4-Aminobutanoate:2-oxoglutarate aminotransferase | 2-Oxoglutarate + GABA ⇌ L-Glutamate + 4-Oxobutanoate | cytosol | 2.6.1.19 | - | -
L-Aspartate:2-oxoglutarate aminotransferase | 2-Oxoglutarate + L-Aspartate ⇌ L-Glutamate + Oxaloacetate | cytosol | 2.6.1.1 | - | -
L-Glutamate:NADP+ oxidoreductase (transaminating) | NADPH + 2-Oxoglutarate + L-Glutamine + H+ → NADP + 2 L-Glutamate | cytosol | 1.4.1.13 | - | -
L-Glutamine amidohydrolase | H2O + L-Glutamine → NH3 + L-Glutamate | cytosol | 3.5.1.2, 3.5.1.38, 6.3.5.5 | - | -
L-aspartate:L-glutamine amido-ligase (AMP-forming) | H2O + ATP + L-Aspartate + L-Glutamine → PPi + AMP + L-Glutamate + L-Asparagine | cytosol | 6.3.5.4 | - | -
L-Glutamine:D-fructose-6-phosphate aminotransferase (hexose | L-Glutamine + D-fructose-6-phosphate → L-Glutamate + D-Glucosamine phosphate | cytosol | 2.6.1.16 | - | -
L-Aspartic acid:oxygen oxidoreductase (deaminating) | H2O + O2 + L-Aspartate → NH3 + H2O2 + Oxaloacetate | cytosol | 1.4.3.2, 1.4.3.16 | - | -
L-Aspartate:ammonia ligase (AMP-forming) | ATP + NH3 + L-Aspartate → PPi + AMP + L-Asparagine | cytosol | 6.3.1.1 | - | -
L-Aspartate racemase | L-Aspartate ⇌ D-Aspartate | cytosol | 5.1.1.13 | - | -
L-Citrulline:L-aspartate ligase (AMP-forming) | ATP + L-Aspartate + Citrulline ⇌ PPi + AMP + L-Argininosuccinate | cytosol | 6.3.4.5 | - | -
N-(L-Argininosuccinate) arginie-lyase | L-Argininosuccinate → L-Arginine + Fumarate | cytosol | 4.3.2.1 | - | -